# De Novo Triacylglycerol Biosynthesis TG(22:1(13Z)/18:1(11Z)/20:4(5Z,8Z,11Z,14Z)) (PW157728)

Organism: Bos taurus
Category: Metabolic
Propagated by homology from PW024404

## Summary
A triglyceride (TG, triacylglycerol, TAG, or triacylglyceride) is an ester derived from glycerol and three fatty acids. Triglycerides are the main constituents of body fat in humans and other animals, as well as vegetable fat. They are also present in the blood to enable the bidirectional transference of adipose fat and blood glucose from the liver, and are a major component of human skin oils. (Wikipedia) De novo biosynthesis of triglycerides is also known as the phosphatidic acid pathway, and it is mainly associated with the liver and adipose tissue. All membrane-localized enzymes are coloured dark green in the image. First, dihydroxyacetone phosphate (or glycerone phosphate) from glycolysis is used by the cytosolic enzyme glycerol-3-phosphate dehydrogenase [NAD(+)] to synthesize sn-glycerol 3-phosphate. Second, the mitochondrial outer membrane enzyme glycerol-3-phosphate acyltransferase esterifies an acyl-group to the sn-1 position of sn-glycerol 3-phosphate to form 1-acyl-sn-glycerol 3-phosphate (lysophosphatidic acid or LPA). The next three steps are localized to the endoplasmic reticulum membrane. The enzyme 1-acyl-sn-glycerol-3-phosphate acyltransferase converts LPA into phosphatidic acid (1,2-diacyl-sn-glycerol 3-phosphate) by esterifying an acyl-group to the sn-2 position of the glycerol backbone. Next, magnesium-dependent phosphatidate phosphatase catalyzes the conversion of phosphatidic acid into diacylglycerol. Last, the enzyme diacylglycerol O-acyltransferase synthesizes triacylglycerol from diacylglycerol and a fatty acyl-CoA.

## Reactions among these elements
1. Dihydroxyacetone phosphate + NADH => Glycerol 3-phosphate + NAD; enzyme: Glycerol-3-phosphate dehydrogenase [NAD(+)], cytoplasmic (GPD1)
2. Erucoyl-CoA + Glycerol 3-phosphate => Coenzyme A + LysoPA(22:1(13Z)/0:0); enzyme: Glycerol-3-phosphate acyltransferase (GNPAT)
3. LysoPA(22:1(13Z)/0:0) + cis-Vaccenoyl-CoA => Coenzyme A + PA(22:1(13Z)/18:1(11Z)); enzyme: 1-Acyl-sn-glycerol-3-phosphate acyltransferase
4. PA(22:1(13Z)/18:1(11Z)) + Water => DG(22:1(13Z)/18:1(11Z)/0:0) + Phosphate; enzyme: Phosphatidate phosphatase
5. DG(22:1(13Z)/18:1(11Z)/0:0) + Arachidonyl-CoA => TG(22:1(13Z)/18:1(11Z)/20:4(5Z,8Z,11Z,14Z)) + Coenzyme A; enzyme: Diacylglycerol O-acyltransferase

## Proteins
Glycerol-3-phosphate dehydrogenase [NAD(+)], cytoplasmic (GPD1, Q5EA88)

## Metabolites
Arachidonyl-CoA; cis-Vaccenoyl-CoA; Coenzyme A; DG(22:1(13Z)/18:1(11Z)/0:0); Dihydroxyacetone phosphate; Erucoyl-CoA; Glycerol 3-phosphate; Hydrogen Ion; LysoPA(22:1(13Z)/0:0); NAD; NADH; PA(22:1(13Z)/18:1(11Z)); Phosphate; TG(22:1(13Z)/18:1(11Z)/20:4(5Z,8Z,11Z,14Z)); Water